mbry_add_from_modelseed_4 (xinlia/BuildGEM): Benzoate degradation
Organism: Methylocystis bryophila
4 reactions.
The model file names no subsystems; reactions are grouped by the subsystem or pathway that their identifiers have in BiGG, VMH, KEGG or MetaCyc, so a group may be only a fragment of its pathway.

1. 4-Carboxymuconolactone carboxy-lyase, EC 4.1.1.44
   4-Carboxymuconolactone + H+ <=> 3-oxoadipate-enol-lactone + CO2  (cytosol)

2. (S)-3-Hydroxybutanoyl-CoA:NADP+ oxidoreductase, EC 1.1.1.157
   NADP + (S)-3-Hydroxybutyryl-CoA => NADPH + H+ + Acetoacetyl-CoA  (cytosol)

3. 4-oxalocrotonate tautomerase, EC 5.3.2.-, 5.3.2.6
   2-Hydroxymuconate => 4-Oxalocrotonate  (cytosol)

4. 3-hydroxypimeloyl-CoA:NAD+ oxidoreductase, EC 1.1.1.259
   3-Hydroxypimelyl-CoA + NAD => 3-Ketopimelyl-CoA + NADH + H+  (cytosol)